One subsystem of Path2Models BMID000000142561, a genome-scale metabolic model of Chlamydia psittaci Mat116: 2 reactions and 4 genes.
The model assigns no subsystems; reactions are grouped by the KEGG pathway of their KEGG reaction, so a group may be only a fragment of its pathway. Arrows are two-way because the pipeline did not curate directions.

1. acyl-CoA:1-acyl-sn-glycerol-3-phosphate 2-O-acyltransferase, EC 2.3.1.51
   a 1,2-diacylglycerol-3-phosphate + CoA <=> 1-acyl-sn-glycerol 3-phosphate + acyl-CoA  (intracellular)
   Genes: AO9_00925 or AO9_04350

2. acyl-CoA:sn-glycerol-3-phosphate 1-O-acyltransferase, EC 2.3.1.15
   CoA + 1-acyl-sn-glycerol 3-phosphate <=> acyl-CoA + sn-glycerol 3-phosphate(2-)  (intracellular)
   Genes: AO9_04155 or AO9_04175

Subsystem: Glycerolipid metabolism